Arginine and proline metabolism in Levilactobacillus zymae
Subsystem of Lactobacillus zymae strain ACA-DC 3411 (Tjmoutinho/Lactobacillus), a genome-scale metabolic model of Levilactobacillus zymae. It holds 13 reactions and 14 genes.
The model file names no subsystems; reactions are grouped by the subsystem or pathway that their identifiers have in BiGG, VMH, KEGG or MetaCyc, so a group may be only a fragment of its pathway.

- H2O + H+ + Creatinine <-> NH3 + N-Methylhydantoin in the cytosol. Creatinine iminohydrolase (EC 3.5.4.1, 3.5.4.21), encoded by 267363_._3_._peg_._137 or 267363_._3_._peg_._138.
- NH3 + 2,5-Dioxopentanoate -> H2O + H+ + 1-Pyrroline-4-hydroxy-2-carboxylate in the cytosol. 1-Pyrroline-4-hydroxy-2-carboxylate aminohydrolase (decyclizing) (EC 3.5.4.22), encoded by 267363_._3_._peg_._135.
- L-Glutamate5-semialdehyde -> H2O + H+ + 1-Pyrroline-5-carboxylate in the cytosol. L-glutamate 5-semialdehyde dehydratase (spontaneous), no gene assigned.
- NADP + L-Proline <-> NADPH + 2 H+ + 1-Pyrroline-5-carboxylate in the cytosol. L-Proline:NADP+ 5-oxidoreductase (EC 1.5.1.2), encoded by 267363_._3_._peg_._589.
- NAD + L-Proline <-> NADH + 2 H+ + 1-Pyrroline-5-carboxylate in the cytosol. L-Proline:NAD+ 5-oxidoreductase (EC 1.5.1.2), encoded by 267363_._3_._peg_._589.
- H2O + NADP + gamma-glutamyl-gamma-butyraldehyde -> NADPH + 2 H+ + gamma-Glutamyl-GABA in the cytosol. gamma-glutamyl-gamma aminobutyric acid dehydrogenase (EC 1.2.1.-), encoded by 267363_._3_._peg_._561.
- H2O + L-Arginine -> Ornithine + Urea in the cytosol. L-Arginine amidinohydrolase (EC 3.5.3.1), encoded by 267363_._3_._peg_._59.
- Ornithine + H+ -> CO2 + Putrescine in the cytosol. L-ornithine carboxy-lyase (putrescine-forming) (EC 4.1.1.17), encoded by 267363_._3_._peg_._555.
- L-Arginine + GABA <-> Ornithine + 4-Guanidinobutanoate in the cytosol. L-Arginine:4-aminobutanoate amidinotransferase (EC 2.1.4.1), encoded by 267363_._3_._peg_._1187 or 267363_._3_._peg_._1819 or 267363_._3_._peg_._1919.
- H2O + 4-Guanidinobutanoate <-> Urea + GABA in the cytosol. 4-Guanidinobutanoate amidinohydrolase (EC 3.5.3.7), encoded by 267363_._3_._peg_._2002.
- Carbamoylphosphate + N-Acetylornithine -> Phosphate + H+ + N-Acetyl-L-citrulline in the cytosol. carbamoyl-phosphate:N2-acetyl-L-ornithine carbamoyltransferase (EC 2.1.3.9), encoded by 267363_._3_._peg_._1023 or 267363_._3_._peg_._859.
- H2O + NAD + 4-Aminobutanal -> NADH + 2 H+ + GABA in the cytosol. 4-aminobutanal:NAD+ 1-oxidoreductase (EC 1.2.1.-, 1.2.1.19, 1.2.1.3), encoded by 267363_._3_._peg_._561 or 267363_._3_._peg_._2260.
- H2O + NAD + gamma-glutamyl-gamma-butyraldehyde -> NADH + 2 H+ + gamma-Glutamyl-GABA in the cytosol. rxn05126 (EC 1.2.1.-), encoded by 267363_._3_._peg_._561.